One subsystem of Path2Models BMID000000142751, a genome-scale metabolic model of Bacillus subtilis subsp. subtilis str. BSP1: 8 reactions and 13 genes.
The model assigns no subsystems; reactions are grouped by the KEGG pathway of their KEGG reaction, so a group may be only a fragment of its pathway. Arrows are two-way because the pipeline did not curate directions.

1. Hydrogen selenide:NADP+ oxidoreductase, EC 1.8.1.2, 1.8.1.9
   2 H(+) + 3 H2O + 3 NADP(+) + hydrogen selenide <-> 5 H(+) + selenous acid + 3 NADPH  (intracellular)
   Genes: A7A1_1871 or A7A1_2323 or A7A1_2699 or A7A1_2984

2. L-selenocysteine selenide-lyase (L-alanine-forming), EC 4.4.1.16
   H(+) + L-alanine zwitterion + an oxidized electron acceptor + hydrogen selenide <-> AH2 + L-selenocysteine zwitterion  (intracellular)
   Genes: A7A1_2486

3. ATP:selenate adenylyltransferase, EC 2.7.7.4
   2 H(+) + selenic acid + ATP <-> 2 H(+) + diphosphate(3-) + adenosine 5'-phosphoselenate  (intracellular)
   Genes: A7A1_0908 or A7A1_3526

4. Selenomethionine:tRNAMet ligase (AMP-forming), EC 6.1.1.10
   diphosphate(3-) + AMP + Sem-tRNA(Met) <-> L-selenomethionine + ATP + tRNA(Met)  (intracellular)
   Genes: A7A1_1813

5. 5-methyltetrahydropteroyltri-L-glutamate:L-selenohomocysteine Se-methyltransferase, EC 2.1.1.13, 2.1.1.14
   5 H(+) + L-selenomethionine + tetrahydropteroyltri-L-glutamate(4-) <-> 5 H(+) + selenohomocysteine + 5-methyltetrahydropteroyltri-L-glutamate(4-)  (intracellular)
   Genes: A7A1_1462 or A7A1_2033

6. Selenocystathionine L-homocysteine-lyase (deaminating), EC 4.4.1.8
   2 H(+) + NH4(+) + pyruvate + selenohomocysteine <-> 2 H(+) + L-selenocystathionine + H2O  (intracellular)
   Genes: A7A1_0367 or A7A1_2256 or A7A1_3139

7. Se-methyl-L-selenocysteine methaneselenol-lyase (deaminating; pyruvate-forming), EC 4.4.1.16
   H2O + Se-methyl-L-selenocysteine zwitterion <-> NH4(+) + pyruvate + methylselenol  (intracellular)
   Genes: A7A1_2486

8. methaneselenol:NADP+ oxidoreductase, EC 1.8.1.9
   2 H2O + 2 NADP(+) + methylselenol <-> 2 H(+) + Methylselenic acid + 2 NADPH  (intracellular)
   Genes: A7A1_1871 or A7A1_2323 or A7A1_2699 or A7A1_2984

Genes: A7A1_1871, A7A1_2323, A7A1_2699, A7A1_2984, A7A1_1813, A7A1_2486, A7A1_0908, A7A1_3526, A7A1_0367, A7A1_2256, A7A1_3139, A7A1_1462, A7A1_2033

Subsystem: Selenocompound metabolism